One subsystem of AGORA2 Bacillus cereus MC118, a genome-scale metabolic model of Bacillus cereus MC118, version 2.01: 20 reactions and 29 genes.

- ATP + 2-deoxy-D-ribose -> 2-deoxy-D-ribose 5-phosphate(2-) + ADP + proton in the cytosol. Deoxyribokinase (EC 2.7.1.15), encoded by WP_002159289.1 or II1_RS19660.
- 2-deoxy-D-ribose 5-phosphate(2-) <-> Acetaldehyde + Glyceraldehyde 3-phosphate in the cytosol. 2-Deoxy-D-ribose-5-phosphate acetaldehyde-lyase (EC 4.1.2.4), encoded by II1_RS09385.
- Glyceraldehyde 3-phosphate + Sedoheptulose 7-phosphate <-> D-Erythrose 4-phosphate + D-Fructose 6-phosphate in the cytosol. Transaldolase (EC 2.2.1.2), encoded by 1053218.3.910_41.peg.
- Sedoheptulose 1,7-bisphosphate <-> Dihydroxyacetone phosphate + D-Erythrose 4-phosphate in the cytosol. Sedoheptulose 1,7-bisphosphate D-glyceraldehyde-3-phosphate-lyase (EC 4.1.2.13), encoded by II1_RS05970.
- D-Erythrose 4-phosphate + D-xylulose 5-phosphate(2-) <-> D-Fructose 6-phosphate + Glyceraldehyde 3-phosphate in the cytosol. Transketolase (EC 2.2.1.1), encoded by 1053218.3.1858_42.peg.
- proton + Thiamine diphosphate + D-xylulose 5-phosphate(2-) <-> alpha,beta-Dihydroxyethyl-ThDP + Glyceraldehyde 3-phosphate in the cytosol. D-xylulose-5-phosphate:thiamin diphosphate glycolaldehydetransferase, encoded by WP_002160532.1.
- alpha-D-Ribose 5-phosphate + D-xylulose 5-phosphate(2-) <-> Glyceraldehyde 3-phosphate + Sedoheptulose 7-phosphate in the cytosol. Transketolase (EC 2.2.1.1), encoded by 1053218.3.1858_42.peg.
- ATP + Sedoheptulose 7-phosphate -> ADP + proton + Sedoheptulose 1,7-bisphosphate in the cytosol. ATPSedoheptulose 7-phosphate 1-phosphotransferase (EC 2.7.1.11), encoded by II1_RS02615 or (II1_RS01705 or II1_RS01700 or WP_002159650.1).
- 2-Deoxy-D-ribose 1-phosphate <-> 2-deoxy-D-ribose 5-phosphate(2-) in the cytosol. 2-Deoxy-D-Ribose 1-Phosphate 1, 5-Phosphomutase Ec:5.4.2.7, encoded by (WP_002160603.1 or II1_RS16685) or (II1_RS15195 or WP_002157965.1).
- ATP + D-gluconate -> 6-Phospho-D-gluconate + ADP + proton in the cytosol. gluconokinase (EC 2.7.1.12), encoded by II1_RS15320 or II1_RS15320.
- 6-Phospho-D-gluconate + Nicotinamide adenine dinucleotide phosphate -> Carbon dioxide + Nicotinamide adenine dinucleotide phosphate - reduced + D-ribulose 5-phosphate(2-) in the cytosol. Phosphogluconate Dehydrogenase (EC 1.1.1.351, 1.1.1.44), encoded by 1053218.3.3435_18.peg.
- D-ribulose 5-phosphate(2-) <-> D-xylulose 5-phosphate(2-) in the cytosol. Ribulose 5-Phosphate 3-Epimerase (EC 5.1.3.1), encoded by (II1_RS08920 or WP_002160727.1) or (WP_002158872.1 or II1_RS12365).
- alpha-D-Ribose 5-phosphate <-> D-ribulose 5-phosphate(2-) in the cytosol. Ribose-5-Phosphate Isomerase (EC 5.3.1.6), encoded by 1053218.3.2034_40.peg or 1053218.3.2189_39.peg.
- beta D-glucose + Nicotinamide adenine dinucleotide <-> Gluconolactone + proton + Nicotinamide adenine dinucleotide - reduced in the cytosol. beta-D-Glucose:NAD+ 1-oxoreductase (EC 1.1.1.47), encoded by 1053218.3.826_16.peg.
- beta D-glucose + Nicotinamide adenine dinucleotide phosphate <-> Gluconolactone + proton + Nicotinamide adenine dinucleotide phosphate - reduced in the cytosol. beta-D-Glucose:NADP+ 1-oxoreductase (EC 1.1.1.47), encoded by 1053218.3.826_16.peg.
- 6-phospho-D-glucono-1,5-lactone + Water -> 6-Phospho-D-gluconate + proton in the cytosol. 6-Phosphogluconolactonase (EC 3.1.1.31), encoded by 1053218.3.3686_32.peg.
- alpha-D-Ribose 1-phosphate <-> alpha-D-Ribose 5-phosphate in the cytosol. Phosphopentomutase (EC 5.4.2.-, 5.4.2.2, 5.4.2.7), encoded by (WP_002160603.1 or II1_RS16685) or (II1_RS15195 or WP_002157965.1).
- ATP + alpha-D-Ribose 5-phosphate <-> AMP + proton + 5-Phospho-alpha-D-ribose 1-diphosphate in the cytosol. Phosphoribosylpyrophosphate Synthetase (EC 2.7.6.1), encoded by WP_002091580.1 or II1_RS15495.
- ATP + D-ribose -> ADP + proton + alpha-D-Ribose 5-phosphate in the cytosol. Ribokinase (EC 2.7.1.15), encoded by WP_002159289.1 or II1_RS19660.
- ATP + D-ribulose -> ADP + proton + D-ribulose 5-phosphate(2-) in the cytosol. D-Ribulokinase (EC 2.7.1.47), encoded by WP_002159435.1 or II1_RS05245.

Genes: WP_002159289.1, II1_RS19660, II1_RS09385, II1_RS05970, 1053218.3.3435_18.peg, II1_RS15320, 1053218.3.826_16.peg, II1_RS02615, II1_RS01705, II1_RS01700, WP_002159650.1, 1053218.3.3686_32.peg, WP_002160603.1, II1_RS16685, II1_RS15195, WP_002157965.1, WP_002091580.1, II1_RS15495, WP_002159435.1, II1_RS05245, II1_RS08920, WP_002160727.1, WP_002158872.1, II1_RS12365, 1053218.3.2034_40.peg, 1053218.3.2189_39.peg, 1053218.3.910_41.peg, WP_002160532.1, 1053218.3.1858_42.peg

Subsystem: Pentose phosphate pathway